One subsystem of 2702.454 (emmamglass/bacterialvaginosis_interactions), a genome-scale metabolic model of Gardnerella vaginalis: 4 reactions and 2 genes.
The model file names no subsystems; reactions are grouped by the subsystem or pathway that their identifiers have in BiGG, VMH, KEGG or MetaCyc, so a group may be only a fragment of its pathway.
Identifiers like gvg:HMPREF0421_20336 are KEGG genes, often of other species, which seem to stand in for this genome's matching genes.

- Pyridoxol + NADP <=> Pyridoxal + NADPH + H+ in the cytosol. PYRIDOXINE-4-DEHYDROGENASE-RXN (EC 1.1.1.65), encoded by gvg:HMPREF0421_20336.
- ATP + Pyridoxal <=> Pyridoxal phosphate + ADP + H+ in the cytosol. ATP:pyridoxal 5'-phosphotransferase (EC 2.7.1.35), no gene assigned.
- 4-(Phosphonooxy)-threonine + H2O => 4-Hydroxy-L-threonine + Phosphate in the cytosol. O-Phospho-4-hydroxy-L-threonine phospho-lyase (adding water) (EC 4.2.3.1), encoded by gvh:HMPREF9231_0704.
- L-Glutamine + Glyceraldehyde3-phosphate + D-Ribulose5-phosphate => 3 H2O + Phosphate + Pyridoxal phosphate + L-Glutamate + H+ in the cytosol. Pyridoxal 5-Phosphate Synthase, no gene assigned.

Subsystem: Vitamin B6 metabolism